One subsystem of Lu2021-Genome scale metabolic models for yeast species of clade Pichiaceae (rpazuki/Organisms-Of-Interest), a genome-scale metabolic model of an organism or community that the file does not name: 3 reactions and 2 genes.

- 2-phospho-D-glyceric acid <-> H2O + phosphoenolpyruvate in the cytoplasm. enolase (EC 4.2.1.11), encoded by YPL281C. PMID 7520111. KEGG R00658; MetaNetX MNXR97932.
- ATP + D-fructose 6-phosphate -> ADP + D-fructose 1,6-bisphosphate + H+ in the cytoplasm. phosphofructokinase (EC 2.7.1.11), encoded by YGR240C or YGR240C. PMID 3007939. KEGG R00756; MetaNetX MNXR106666.
- ATP + sedoheptulose 7-phosphate -> ADP + H+ + sedoheptulose 1,7-bisphosphate in the cytoplasm. phosphofructokinase (s7p) (EC 2.7.1.11), encoded by YGR240C or YGR240C. KEGG R01843; MetaNetX MNXR102510.

Genes: YPL281C, YGR240C

Subsystem: RNA degradation